777.26 (emmamglass/PATHGENN): Riboflavin metabolism
Organism: Coxiella burnetii
8 reactions and 7 genes.
The model file names no subsystems; reactions are grouped by the subsystem or pathway that their identifiers have in BiGG, VMH, KEGG or MetaCyc, so a group may be only a fragment of its pathway.
The model names genes by KEGG entries, such as cbu:CBU_0643. These are probably homologs, not this organism's own genes.

1. 5-Amino-6-(5-Phosphoribitylamino)Uracil:Nadp+ 1'-Oxidoreductase (rxn33143_c), EC 1.1.1.193
   5-Amino-6--5-phosphoribitylaminouracil + NADP ⇌ NADPH + H+ + 5-Amino-6--5-phosphoribosylaminouracil  (cytosol)
   Genes: cbu:CBU_0643

2. 3,4-Dihydroxy-2-butanone 4-phosphate synthase (rxn32814_c), EC 4.1.99.12
   D-Ribulose5-phosphate → 3-4-dihydroxy-2-butanone4-phosphate + Formate + H+  (cytosol)
   Genes: cbs:COXBURSA331_A0762

3. 5-amino-6-(D-ribitylamino)uracil butanedionetransferase (rxn32021_c), EC 2.5.1.78
   4--1-D-Ribitylamino-5-aminouracil + 3-4-dihydroxy-2-butanone4-phosphate → 2 H2O + Phosphate + H+ + 6-7-Dimethyl-8--1-D-ribityllumazine  (cytosol)
   Genes: cbu:CBU_0648

4. 6,7-Dimethyl-8-(1-D-ribityl)lumazine:6,7-dimethyl-8-(1-D-ribityl) (rxn32591_c), EC 2.5.1.9
   2 6-7-Dimethyl-8--1-D-ribityllumazine + H+ → 4--1-D-Ribitylamino-5-aminouracil + Riboflavin  (cytosol)
   Genes: cbs:COXBURSA331_A0761

5. ATP:riboflavin 5'-phosphotransferase (rxn32424_c), EC 2.7.1.26
   Riboflavin + ATP ⇌ FMN + ADP  (cytosol)
   Genes: cbu:CBU_0391 or sbr:SY1_23010

6. ATP:FMN adenylyltransferase (rxn33129_c), EC 2.7.7.2
   ATP + FMN → PPi + FAD  (cytosol)
   Genes: cbu:CBU_0391 or mig:Metig_0700 or sbr:SY1_23010

7. GTP 7,8-8,9-dihydrolase (diphosphate-forming) (rxn32287_c), EC 3.5.4.25
   3 H2O + GTP → PPi + Formate + 3 H+ + 2,5-Diamino-6-(5'-phosphoribosylamino)-4-pyrimidineone  (cytosol)
   Genes: cbs:COXBURSA331_A0762

8. 2,5-Diamino-6-hydroxy-4-(5-phosphoribosylamino)-pyrimidine 2-aminohydrolase (rxn32932_c), EC 3.5.4.26
   2,5-Diamino-6-(5'-phosphoribosylamino)-4-pyrimidineone + H2O + H+ → 5-Amino-6--5-phosphoribosylaminouracil + NH3  (cytosol)
   Genes: cbu:CBU_0643

Genes: cbu:CBU_0643, cbu:CBU_0391, sbr:SY1_23010, mig:Metig_0700, cbs:COXBURSA331_A0762, cbs:COXBURSA331_A0761, cbu:CBU_0648